De Novo Triacylglycerol Biosynthesis TG(22:2(13Z,16Z)/22:4(7Z,10Z,13Z,16Z)/22:4(7Z,10Z,13Z,16Z)) (SMP0092348, PW093369)

Organism: Rattus norvegicus
Category: Metabolic

Summary:
A triglyceride (TG, triacylglycerol, TAG, or triacylglyceride) is an ester derived from glycerol and three fatty acids. Triglycerides are the main constituents of body fat in humans and other animals, as well as vegetable fat. They are also present in the blood to enable the bidirectional transference of adipose fat and blood glucose from the liver, and are a major component of human skin oils (Wikipedia). De novo biosynthesis of triglycerides is also known as the phosphatidic acid pathway, and it is mainly associated with the liver and adipose tissue. All membrane-localized enzymes are coloured dark green in the image. First, dihydroxyacetone phosphate (or glycerone phosphate) from glycolysis is used by the cytosolic enzyme glycerol-3-phosphate dehydrogenase [NAD(+)] to synthesize sn-glycerol 3-phosphate. Second, the mitochondrial outer membrane enzyme glycerol-3-phosphate acyltransferase esterifies an acyl-group to the sn-1 position of sn-glycerol 3-phosphate to form 1-acyl-sn-glycerol 3-phosphate (lysophosphatidic acid or LPA). The next three steps are localized to the endoplasmic reticulum membrane. The enzyme 1-acyl-sn-glycerol-3-phosphate acyltransferase converts LPA into phosphatidic acid (1,2-diacyl-sn-glycerol 3-phosphate) by esterifying an acyl-group to the sn-2 position of the glycerol backbone. Next, magnesium-dependent phosphatidate phosphatase catalyzes the conversion of phosphatidic acid into diacylglycerol. Last, the enzyme diacylglycerol O-acyltransferase synthesizes triacylglycerol from diacylglycerol and a fatty acyl-CoA.

Steps:
1. NADH + Dihydroxyacetone phosphate + Hydrogen Ion => NAD + Glycerol 3-phosphate; catalyst: Glycerol-3-phosphate dehydrogenase [NAD(+)], cytoplasmic (Gpd1l)
2. Docosadienoyl-CoA + Glycerol 3-phosphate => Coenzyme A + LPA(22:2(13Z,16Z)/0:0); catalyst: Glycerol-3-phosphate acyltransferase 2, mitochondrial (Gpat2)
3. Transport: LPA(22:2(13Z,16Z)/0:0) [Mitochondrial Outer Membrane] => LPA(22:2(13Z,16Z)/0:0) [Endoplasmic Reticulum Membrane]
4. LPA(22:2(13Z,16Z)/0:0) + Adrenoyl-CoA => Coenzyme A + PA(22:2(13Z,16Z)/22:4(7Z,10Z,13Z,16Z)); catalyst: 1-acylglycerol-3-phosphate O-acyltransferase 1
5. Water + PA(22:2(13Z,16Z)/22:4(7Z,10Z,13Z,16Z)) => DG(22:2(13Z,16Z)/22:4(7Z,10Z,13Z,16Z)/0:0) + Phosphate; catalyst: Lipin 2
6. DG(22:2(13Z,16Z)/22:4(7Z,10Z,13Z,16Z)/0:0) + Adrenoyl-CoA => Coenzyme A + TG(22:2(13Z,16Z)/22:4(7Z,10Z,13Z,16Z)/22:4(7Z,10Z,13Z,16Z)); catalyst: Diacylglycerol O-acyltransferase (Dgat1)

Linked pathways:
Glycolysis via Dihydroxyacetone phosphate

Proteins:
Glycerol-3-phosphate dehydrogenase [NAD(+)] (Gpd1l, D3ZAP9); Glycerol-3-phosphate acyltransferase 2, mitochondrial (Gpat2, D3ZI76); 1-acylglycerol-3-phosphate O-acyltransferase 1; Lipin 2; Diacylglycerol O-acyltransferase 1 (Dgat1, Q9ERM3)

Metabolites:
Adrenoyl-CoA; Coenzyme A; DG(22:2(13Z,16Z)/22:4(7Z,10Z,13Z,16Z)/0:0); Dihydroxyacetone phosphate; Docosadienoyl-CoA; Glycerol 3-phosphate; Hydrogen Ion; LPA(22:2(13Z,16Z)/0:0); NAD; NADH; PA(22:2(13Z,16Z)/22:4(7Z,10Z,13Z,16Z)); Phosphate; TG(22:2(13Z,16Z)/22:4(7Z,10Z,13Z,16Z)/22:4(7Z,10Z,13Z,16Z)); Water